Starch and sucrose metabolism in an organism or community that the file does not name
Subsystem of SRR9275015.asm1 (Gibbons-Lab/2021_microbiome_course_data), a genome-scale metabolic model of an organism or community that the file does not name. It holds 13 reactions and 11 genes.
The model file names no subsystems; reactions are grouped by the subsystem or pathway that their identifiers have in BiGG, VMH, KEGG or MetaCyc, so a group may be only a fragment of its pathway.

1. Beta-glucosidase, EC 3.2.1.21, 3.2.1.74
   Cellobiose + H2O <-> 2 D-Glucose  (cytosol)
   Genes: k141_62_171 or k141_62_182
   KEGG R00306, R06104; MetaNetX MNXR96241

2. Maltose 6  phosphate glucosidase, EC 3.2.1.122
   H2O + Maltose 6'-phosphate <-> D-Glucose 6-phosphate + D-Glucose  (cytosol)
   Rhea 20421, 20422; KEGG R00838, R06115; MetaNetX MNXR101336

3. FFSD_2
   H2O + Sucrose 6-phosphate -> Beta-D-fructose + D-Glucose 6-phosphate  (cytosol)
   Genes: k141_62_24

4. Glycogen synthase  ADPGlc   4 units
   4 ADPglucose -> 4 ADP + Glycogen 4 units linear glucan + 4 H+  (cytosol)

5. 1 4 alpha glucan branching enzyme  glyg4n   bglyg4n
   Glycogen 4 units linear glucan -> Branching glycogen 4 units  (cytosol)
   Genes: k141_59_24

6. Glycogen phosphorylase  4 units
   Branching glycogen 4 units + 4 Phosphate -> 4 D-Glucose 1-phosphate  (cytosol)
   Genes: k141_66_80

7. Glycogen debranching enzyme  bglyg4n   glyg4n
   Branching glycogen 4 units -> Glycogen 4 units linear glucan  (cytosol)
   Genes: k141_59_6

8. Glycogen phosphorylase  4 units
   Glycogen 4 units linear glucan + 4 Phosphate -> 4 D-Glucose 1-phosphate  (cytosol)
   Genes: k141_66_80

9. Isoamylase
   Branching glycogen 4 units + H2O -> Maltotetraose  (cytosol)
   Genes: k141_59_6

10. RXN-12960
   ATP + Maltose <-> ADP + H+ + Alpha-maltose 1-phosphate  (cytosol)
   Genes: k141_66_141

11. Maltosyltransferase  4 units specific
   2 Alpha-maltose 1-phosphate -> Glycogen 4 units linear glucan + 2 Phosphate  (cytosol)
   Genes: k141_3_35

12. Alpha glucosidase, EC 3.2.1.20
   H2O + Maltose -> 2 D-Glucose  (cytosol)
   Genes: k141_40_3 or k141_62_71 or k141_66_141
   KEGG R00028; MetaNetX MNXR101350

13. MNXR86162
   Maltose + Phosphate -> H2O + Maltose 6'-phosphate  (cytosol)
   Genes: k141_66_113

Genes: k141_62_171, k141_62_182, k141_62_24, k141_59_24, k141_66_80, k141_59_6, k141_66_141, k141_40_3, k141_62_71, k141_3_35, k141_66_113